AGORA2 Escherichia coli KTE75: Pyrimidine catabolism
Organism: Escherichia coli KTE75
16 reactions and 22 genes.

1. ATP:2-deoxy-5-hydroxymethylcytidine-5-diphosphate phosphotransferase
   2-Deoxy-5-hydroxymethylcytidine-5-diphosphate + ATP <=> 2-Deoxy-5-hydroxymethylcytidine-5-triphosphate + ADP  (cytosol)
   Genes: WP_000963841.1

2. Cytosine Deaminase, EC 3.5.4.1
   cytosine + H2O + H+ => Ammonium + uracil  (cytosol)
   Genes: A1UM_RS24010 or WP_001366517.1
   Rhea 20608; KEGG R00974; MetaNetX MNXR96927

3. Pyrimidine-Nucleoside Phosphorylase (Uracil), EC 2.4.2.2, 2.4.2.3
   phosphate + Uridine <=> alpha-D-Ribose 1-phosphate + uracil  (cytosol)
   Genes: A1UM_RS12525 or WP_000045178.1
   Rhea 24391; KEGG R01876; MetaNetX MNXR103377

4. dCTP aminohydrolase (dUMP-forming)
   dCTP + 2 H2O => dUMP + Ammonium + Diphosphate  (cytosol)
   Genes: WP_001561656.1 or A1UM_RS21990
   MetaNetX MNXR93919

5. 5-Nucleotidase (dUMP), EC 3.1.3.5, 3.1.3.89
   dUMP + H2O => Deoxyuridine + phosphate  (cytosol)
   Genes: (A1UM_RS11970 or A1UM_RS11965 or A1UM_RS11955 or A1UM_RS23345) or A1UM_RS18605
   Rhea 29358; KEGG R02102; MetaNetX MNXR102028

6. Dihydropyrimidinase (5, 6-Dihydrouracil), EC 3.5.2.2
   5,6-dihydrouracil + H2O => N-carbamoyl-beta-alaninate + H+  (cytosol)
   Genes: WP_001562025.1 or A1UM_RS10665
   Rhea 16124; KEGG R02269; MetaNetX MNXR97432

7. Dihydropyrimidinase (Dihydrothymine), EC 3.5.2.2
   5,6-dihydrothymine + H2O => 3-Ureidoisobutyrate + H+  (cytosol)
   Genes: WP_001562025.1 or A1UM_RS10665
   MetaNetX MNXR97433

8. DUTP Diphosphatase, EC 3.6.1.-, 3.6.1.23, 3.6.1.9
   dUTP + H2O => dUMP + H+ + Diphosphate  (cytosol)
   Genes: (A1UM_RS13760 or WP_000976070.1) or (A1UM_RS16640 or WP_001305111.1 or WP_001337517.1)
   Rhea 10251; KEGG R02100; MetaNetX MNXR97822

9. 5-Methylcytosine aminohydrolase, EC 3.5.4.1
   5-Methylcytosine + H2O + H+ => Ammonium + Thymine  (cytosol)
   Genes: WP_001366517.1 or A1UM_RS24010
   MetaNetX MNXR83288

10. Thymidine Phosphorylase, EC 2.4.2.2, 2.4.2.4
   phosphate + Thymidine <=> 2-Deoxy-D-ribose 1-phosphate + Thymine  (cytosol)
   Genes: WP_000477822.1 or A1UM_RS25650
   KEGG R01570; MetaNetX MNXR104887

11. 5-Nucleotidase (UMP), EC 3.1.3.5
   H2O + UMP => phosphate + Uridine  (cytosol)
   Genes: A1UM_RS11970 or A1UM_RS23345 or A1UM_RS11955 or A1UM_RS11965
   Rhea 29362; KEGG R00963; MetaNetX MNXR102032

12. 5-Nucleotidase (dCMP), EC 3.1.3.5, 3.1.3.89
   dCMP + H2O => Deoxycytidine + phosphate  (cytosol)
   Genes: A1UM_RS11970 or A1UM_RS23345 or A1UM_RS11955 or A1UM_RS11965
   Rhea 29366; KEGG R01664; MetaNetX MNXR102033

13. Deoxycytidine Deaminase, EC 3.5.4.5
   Deoxycytidine + H2O + H+ => Deoxyuridine + Ammonium  (cytosol)
   Genes: (WP_001561656.1 or A1UM_RS21990) or A1UM_RS23085
   Rhea 13436; KEGG R02485; MetaNetX MNXR97207

14. 5-Nucleotidase (CMP), EC 3.1.3.5, 3.1.3.91
   CMP + H2O => Cytidine + phosphate  (cytosol)
   Genes: A1UM_RS11965 or A1UM_RS11955 or A1UM_RS23345 or A1UM_RS11970
   Rhea 29370; KEGG R00511; MetaNetX MNXR102034

15. Cytidine Deaminase, EC 3.5.4.5
   Cytidine + H2O + H+ => Ammonium + Uridine  (cytosol)
   Genes: (WP_001561656.1 or A1UM_RS21990) or A1UM_RS23085
   Rhea 16072; KEGG R01878; MetaNetX MNXR97039

16. 5-Nucleotidase (dTMP), EC 3.1.3.35, 3.1.3.5, 3.1.3.89
   dTMP + H2O => phosphate + Thymidine  (cytosol)
   Genes: A1UM_RS11955 or A1UM_RS11965 or A1UM_RS23345 or A1UM_RS11970
   Rhea 11083; KEGG R01569; MetaNetX MNXR102035

Genes: WP_000963841.1, A1UM_RS24010, WP_001366517.1, WP_001561656.1, A1UM_RS21990, A1UM_RS23085, WP_001562025.1, A1UM_RS10665, A1UM_RS13760, WP_000976070.1, A1UM_RS16640, WP_001305111.1, WP_001337517.1, A1UM_RS11970, A1UM_RS11965, A1UM_RS11955, A1UM_RS23345, A1UM_RS18605, A1UM_RS12525, WP_000045178.1, WP_000477822.1, A1UM_RS25650